output_orthofinder_from_ec042 (PaulineGHG/aucomana): pyruvate decarboxylation to acetyl CoA
Organism: an organism or community that the file does not name
3 reactions and 3 genes.

- a [pyruvate dehydrogenase E2 protein] N6-dihydrolipoyl-L-lysine + NAD+ → a [pyruvate dehydrogenase E2 protein] N6-lipoyl-L-lysine + NADH + H+ in the cytosol. dihydrolipoyl dehydrogenase (E3 component of pyruvate and 2-oxoglutarate dehydrogenase, encoded by (EcHS_A0120) or (EcHS_A0119).
- pyruvate + a [pyruvate dehydrogenase E2 protein] N6-lipoyl-L-lysine + H+ → a [pyruvate dehydrogenase E2 protein] N6-S-acetyldihydrolipoyl-L-lysine + CO2 in the cytosol. dihydrolipoamide acetyltransferase component (E2) of pyruvate dehydrogenase, encoded by (EcHS_A0118) or (EcHS_A0119).
- coenzyme A + a [pyruvate dehydrogenase E2 protein] N6-S-acetyldihydrolipoyl-L-lysine → acetyl-CoA + a [pyruvate dehydrogenase E2 protein] N6-dihydrolipoyl-L-lysine in the cytosol. dihydrolipoamide acetyltransferase component (E2) of pyruvate dehydrogenase, encoded by EcHS_A0119.

Genes: EcHS_A0120, EcHS_A0119, EcHS_A0118